One subsystem of Ochrobactrum_A_rhizosphaerae_MAG_02__testmultiplegenomes.RAST.fbamodel (TheMEMOLab/SalmonMicrobialGenomeAtlas_SMGA), a genome-scale metabolic model of an organism or community that the file does not name: 8 reactions and 8 genes.
The model file names no subsystems; reactions are grouped by the subsystem or pathway that their identifiers have in BiGG, VMH, KEGG or MetaCyc, so a group may be only a fragment of its pathway.

reaction | equation | compartment | EC | gene rule | PMID
ATP thiamine diphosphotransferase | ATP + Thiamin => AMP + TPP + H+ | cytosol_0 | 2.7.6.2 | Ochrobactrum_A_rhizosphaerae_MAG_02__testmultiplegenomes.RAST.CDS.765 | -
Thiamin hydrolase | H2O + Thiamin => H+ + Toxopyrimidine + 4-Methyl-5--2-hydroxyethyl-thiazole | cytosol_0 | 3.5.99.2 | Ochrobactrum_A_rhizosphaerae_MAG_02__testmultiplegenomes.RAST.CDS.3663 or Ochrobactrum_A_rhizosphaerae_MAG_02__testmultiplegenomes.RAST.CDS.1026 | -
ATP:4-amino-5-hydroxymethyl-2-methylpyrimidine 5-phosphotransferase | ATP + Toxopyrimidine => ADP + H+ + 4-Amino-5-phosphomethyl-2-methylpyrimidine | cytosol_0 | 2.7.1.49 | Ochrobactrum_A_rhizosphaerae_MAG_02__testmultiplegenomes.RAST.CDS.1639 | -
ATP:4-amino-2-methyl-5-phosphomethylpyrimidine phosphotransferase | ATP + H+ + 4-Amino-5-phosphomethyl-2-methylpyrimidine => ADP + 4-Amino-2-methyl-5-diphosphomethylpyrimidine | cytosol_0 | 2.7.4.7 | Ochrobactrum_A_rhizosphaerae_MAG_02__testmultiplegenomes.RAST.CDS.1639 | -
2 methyl 4 amino 5 hydroxymethylpyrimidine diphosphate 4 methyl 5 2 phosphoethyl thiazole 2 methyl 4 aminopyridine 5 methenyltransferase | 4-Methyl-5--2-phosphoethyl-thiazole + 4-Amino-2-methyl-5-diphosphomethylpyrimidine => PPi + Thiamine phosphate | cytosol_0 | 2.5.1.3 | Ochrobactrum_A_rhizosphaerae_MAG_02__testmultiplegenomes.RAST.CDS.1635 or Ochrobactrum_A_rhizosphaerae_MAG_02__testmultiplegenomes.RAST.CDS.3797 | -
thiamine phosphate diphosphorylase | 2 H+ + 4-Amino-2-methyl-5-diphosphomethylpyrimidine + 2-(2-Carboxy-4-methylthiazol-5-yl)ethyl phosphate => CO2 + PPi + Thiamine phosphate | cytosol_0 | 2.5.1.3 | Ochrobactrum_A_rhizosphaerae_MAG_02__testmultiplegenomes.RAST.CDS.1635 or Ochrobactrum_A_rhizosphaerae_MAG_02__testmultiplegenomes.RAST.CDS.3797 | -
1-Deoxy-D-xylulose-5-phosphate pyruvate-lyase (carboxylating) | Pyruvate + H+ + Glyceraldehyde3-phosphate => CO2 + 1-deoxy-D-xylulose5-phosphate | cytosol_0 | 2.2.1.7 | Ochrobactrum_A_rhizosphaerae_MAG_02__testmultiplegenomes.RAST.CDS.583 | -
glycine oxidase | O2 + Glycine => H2O2 + Iminoglycine | cytosol_0 | 1.4.3.19 | Ochrobactrum_A_rhizosphaerae_MAG_02__testmultiplegenomes.RAST.CDS.1638 | -

Genes: Ochrobactrum_A_rhizosphaerae_MAG_02__testmultiplegenomes.RAST.CDS.1635, Ochrobactrum_A_rhizosphaerae_MAG_02__testmultiplegenomes.RAST.CDS.3797, Ochrobactrum_A_rhizosphaerae_MAG_02__testmultiplegenomes.RAST.CDS.1639, Ochrobactrum_A_rhizosphaerae_MAG_02__testmultiplegenomes.RAST.CDS.765, Ochrobactrum_A_rhizosphaerae_MAG_02__testmultiplegenomes.RAST.CDS.3663, Ochrobactrum_A_rhizosphaerae_MAG_02__testmultiplegenomes.RAST.CDS.1026, Ochrobactrum_A_rhizosphaerae_MAG_02__testmultiplegenomes.RAST.CDS.583, Ochrobactrum_A_rhizosphaerae_MAG_02__testmultiplegenomes.RAST.CDS.1638

Subsystem: Thiamine metabolism